# Acarbose and validamycin biosynthesis - Brachybacterium sp. GU-2
KEGG pathway brac00525
Organism: Brachybacterium sp. GU-2 (Prokaryotes > Bacteria > Actinomycetota > Brachybacterium)
Derived from the reference map by orthology, which does not show that the pathway is active here.
Class: Metabolism > Biosynthesis of other secondary metabolites

Reactions
D-Glucose 1-phosphate => dTDP-glucose. dTTP + D-Glucose 1-phosphate <=> Diphosphate + dTDP-glucose (R02328, EC 2.7.7.24). Catalysed by glucose-1-phosphate thymidylyltransferase: rfbA (RBL05_12920), RBL05_13000, rfbA (RBL05_16120).
dTDP-glucose => dTDP-4-oxo-6-deoxy-D-glucose. dTDP-glucose <=> dTDP-4-oxo-6-deoxy-D-glucose + H2O (R06513, EC 4.2.1.46). Catalysed by dTDP-glucose 4,6-dehydratase: rfbB (RBL05_12915), rfbB (RBL05_16125).
